Glycerophospholipid metabolism in Campylobacter concisus 13826 (part 1 of 2)
Subsystem of AGORA2 Campylobacter concisus 13826, a genome-scale metabolic model of Campylobacter concisus 13826, version 2.01. It holds 167 reactions and 13 genes.

1. S-adenosylhomocysteine nucleosidase (AHCYSNS), EC 3.2.2.9
   S-Adenosyl-L-homocysteine + Water → Adenine + S-Ribosyl-L-homocysteine  (cytosol)

2. 14-methyl-hexa-decanoyl-ACP[acyl-carrier-protein] transferase (AIHPDCOATA), EC 2.3.1.180
   14-methyl-hexa-decanoyl-ACP + Coenzyme A ⇌ acyl carrier protein + fa12coa,Anteiso-C17:0 CoA Anteisoheptadecanoyl-CoA  (cytosol)
   Genes: 6666666.58931.peg.501

3. 2-methylbutanoyl-CoA[acyl-carrier-protein] transferase (2MBCOATA), EC 2.3.1.180
   2-methylbutanoyl-CoA(4-) + acyl carrier protein ⇌ 2-methylbutanoyl-ACP,2-methylbutyryl-ACP + Coenzyme A  (cytosol)
   Genes: 6666666.58931.peg.501

4. 12-methyl-tetra-decanoyl-ACP[acyl-carrier-protein] transferase (AIPDCOATA), EC 2.3.1.180
   12-methyl-tetra-decanoyl-ACP + Coenzyme A ⇌ acyl carrier protein + fa4coa,Anteiso-C15:0 CoA Anteisopentadecanoyl-CoA  (cytosol)
   Genes: 6666666.58931.peg.501

5. 2-methylpropionyl-CoA[acyl-carrier-protein] transferase (IBCOATA), EC 2.3.1.180
   acyl carrier protein + isobutyryl-CoA(4-) ⇌ 2-methylpropionyl-ACP,isobutyryl-ACP + Coenzyme A  (cytosol)
   Genes: 6666666.58931.peg.501

6. 14-methyl-pentadecanoyl-ACP[acyl-carrier-protein] transferase (IHDCOATA), EC 2.3.1.180
   14-methyl-pentadecanoyl-ACP + Coenzyme A ⇌ acyl carrier protein + fa6coa,Iso-C16:0 CoA Isohexadecanoyl-CoA  (cytosol)
   Genes: 6666666.58931.peg.501

7. 15-methyl-hexa-decanoyl-ACP[acyl-carrier-protein] transferase (IHPDCOATA), EC 2.3.1.180
   15-methyl-hexa-decanoyl-ACP + Coenzyme A ⇌ acyl carrier protein + fa11coa, Iso-C17:0 CoA Isoheptadecanoyl-CoA  (cytosol)
   Genes: 6666666.58931.peg.501

8. 13-methyl-tetra-decanoyl-ACP[acyl-carrier-protein] transferase (IPDCOATA), EC 2.3.1.180
   13-methyl-tetra-decanoyl-ACP + Coenzyme A ⇌ acyl carrier protein + fa3coa,Iso-C15:0 CoA Isopentadecanoyl-CoA  (cytosol)
   Genes: 6666666.58931.peg.501

9. 12-methyl-tridecanoyl-ACP[acyl-carrier-protein] transferase (ITDCOATA), EC 2.3.1.180
   12-methyl-tridecanoyl-ACP + Coenzyme A ⇌ acyl carrier protein + fa1coa,Iso-C14:0 CoA Isotetradecanoyl-CoA  (cytosol)
   Genes: 6666666.58931.peg.501

10. 3-methylbutanoyl-CoA[acyl-carrier-protein] transferase (IVCOATA), EC 2.3.1.180
   acyl carrier protein + Isovaleryl-CoA ⇌ 3-methylbutanoyl-ACP,isovaleryl-ACP + Coenzyme A  (cytosol)
   Genes: 6666666.58931.peg.501

11. hexadecanoyl-ACP[acyl-carrier-protein] transferase (PMTCOATA), EC 2.3.1.180
   Coenzyme A + Palmitoyl-ACP (n-C16:0ACP) ⇌ acyl carrier protein + Palmitoyl-CoA (n-C16:0CoA)  (cytosol)
   Genes: 6666666.58931.peg.501

12. stearyl-ACP[acyl-carrier-protein] transferase (STCOATA), EC 2.3.1.180
   Coenzyme A + Octadecanoyl-ACP (n-C18:0ACP) ⇌ acyl carrier protein + Stearoyl-CoA (n-C18:0CoA)  (cytosol)
   Genes: 6666666.58931.peg.501

13. tetradecanoyl-ACP[acyl-carrier-protein] transferase (TDCOATA), EC 2.3.1.180
   Coenzyme A + Myristoyl-ACP (n-C14:0ACP) ⇌ acyl carrier protein + Tetradecanoyl-CoA (n-C14:0CoA)  (cytosol)
   Genes: 6666666.58931.peg.501

14. myristoyl-1-acylglycerol-3-phosphate O-acyltransferase (ACOAAGPAT140), EC 2.3.1.51
   1-tetradecanoyl-sn-glycerol 3-phosphate + Tetradecanoyl-CoA (n-C14:0CoA) → Coenzyme A + 1,2-ditetradecanoyl-sn-glycerol 3-phosphate  (cytosol)
   Genes: 6666666.58931.peg.930

15. CDP-diacylglycerol synthetase (n-C14:0) (DASYN140), EC 2.7.7.41
   CTP + proton + 1,2-ditetradecanoyl-sn-glycerol 3-phosphate → CDP-1,2-ditetradecanoylglycerol + Diphosphate  (cytosol)
   Genes: 6666666.58931.peg.1491

16. Phosphatidylglycerol synthase (n-C14:0) (PGSA140), EC 2.7.8.5
   CDP-1,2-ditetradecanoylglycerol + Glycerol 3-phosphate → CMP + proton + Phosphatidylglycerophosphate (ditetradecanoyl, n-C14:0)  (cytosol)
   Genes: 6666666.58931.peg.1121

17. phosphatidylglycerol phosphate phosphatase (n-C14:0) (PGPP140), EC 3.1.3.27
   Water + Phosphatidylglycerophosphate (ditetradecanoyl, n-C14:0) → Phosphatidylglycerol (ditetradecanoyl, n-C14:0) + hydrogenphosphate  (cytosol)
   Genes: 6666666.58931.peg.731

18. Phospholipase A1 (phosphatidylglycerol, n-C14:0) (PLIPA1G140), EC 3.1.1.32
   Water + Phosphatidylglycerol (ditetradecanoyl, n-C14:0) → 2-Acyl-sn-glycero-3-phosphoglycerol (n-C14:0) + proton + tetradecanoate (n-C14:0)  (cytosol)
   Genes: 6666666.58931.peg.1850

19. Phospholipase A2 (phosphatidylglycerol, n-C14:0) (PLIPA2G140), EC 3.1.1.4
   Water + Phosphatidylglycerol (ditetradecanoyl, n-C14:0) → 1-Acyl-sn-glycero-3-phosphoglycerol (n-C14:0) + proton + tetradecanoate (n-C14:0)  (cytosol)
   Genes: 6666666.58931.peg.1850

20. Phosphatidylserine syntase (n-C14:0) (PSSA140), EC 2.7.8.8
   CDP-1,2-ditetradecanoylglycerol + L-serine → CMP + proton + phosphatidylserine (ditetradecanoyl, n-C14:0)  (cytosol)
   Genes: 6666666.58931.peg.1509

21. Phosphatidylserine decarboxylase (n-C14:0) (PSD140), EC 4.1.1.65
   proton + phosphatidylserine (ditetradecanoyl, n-C14:0) → Carbon dioxide + phosphatidylethanolamine (ditetradecanoyl, n-C14:0)  (cytosol)
   Genes: 6666666.58931.peg.582 or 6666666.58931.peg.632

22. Phospholipase A1 (phosphatidylethanolamine, n-C14:0) (PLIPA1E140), EC 3.1.1.32
   Water + phosphatidylethanolamine (ditetradecanoyl, n-C14:0) → 2-Acyl-sn-glycero-3-phosphoethanolamine (n-C14:0) + proton + tetradecanoate (n-C14:0)  (cytosol)
   Genes: 6666666.58931.peg.1850

23. Phospholipase A2 (phosphatidylethanolamine, n-C14:0) (PLIPA2E140), EC 3.1.1.4
   Water + phosphatidylethanolamine (ditetradecanoyl, n-C14:0) → 1-Acyl-sn-glycero-3-phosphoethanolamine (n-C14:0) + proton + tetradecanoate (n-C14:0)  (cytosol)
   Genes: 6666666.58931.peg.1850

24. Phospholipase A1 (phosphatidate, n-C14:0) (PLIPA1A140), EC 3.1.1.32
   Water + 1,2-ditetradecanoyl-sn-glycerol 3-phosphate → 2-tetradecanoyl-sn-glycerol 3-phosphate + tetradecanoate (n-C14:0)  (cytosol)
   Genes: 6666666.58931.peg.1850

25. Phospholipase A2 (phosphatidate, n-C14:0) (PLIPA2A140), EC 3.1.1.4
   Water + 1,2-ditetradecanoyl-sn-glycerol 3-phosphate → 1-tetradecanoyl-sn-glycerol 3-phosphate + proton + tetradecanoate (n-C14:0)  (cytosol)
   Genes: 6666666.58931.peg.1850

26. 1-tetradecanoyl-sn-glycerol 3-phosphate O-acyltransferase (n-C14:0) (AGPAT140), EC 2.3.1.51
   1-tetradecanoyl-sn-glycerol 3-phosphate + Myristoyl-ACP (n-C14:0ACP) → acyl carrier protein + 1,2-ditetradecanoyl-sn-glycerol 3-phosphate  (cytosol)
   Genes: 6666666.58931.peg.930

27. stearoyl-1-acylglycerol-3-phosphate O-acyltransferase (ACOAAGPAT180), EC 2.3.1.51
   1-octadecanoyl-sn-glycerol 3-phosphate + Stearoyl-CoA (n-C18:0CoA) → Coenzyme A + 1,2-dioctadecanoyl-sn-glycerol 3-phosphate  (cytosol)
   Genes: 6666666.58931.peg.930

28. CDP-diacylglycerol synthetase (n-C18:0) (DASYN180), EC 2.7.7.41
   CTP + proton + 1,2-dioctadecanoyl-sn-glycerol 3-phosphate → CDP-1,2-dioctadecanoylglycerol + Diphosphate  (cytosol)
   Genes: 6666666.58931.peg.1491

29. Phosphatidylglycerol synthase (n-C18:0) (PGSA180), EC 2.7.8.5
   CDP-1,2-dioctadecanoylglycerol + Glycerol 3-phosphate → CMP + proton + Phosphatidylglycerophosphate (dioctadecanoyl, n-C18:0)  (cytosol)
   Genes: 6666666.58931.peg.1121

30. phosphatidylglycerol phosphate phosphatase (n-C18:0) (PGPP180), EC 3.1.3.27
   Water + Phosphatidylglycerophosphate (dioctadecanoyl, n-C18:0) → Phosphatidylglycerol (dioctadecanoyl, n-C18:0) + hydrogenphosphate  (cytosol)
   Genes: 6666666.58931.peg.731

31. stearoyl-cardiolipin synthase (CLPNS180), EC 2.7.8.-
   2 Phosphatidylglycerol (dioctadecanoyl, n-C18:0) ⇌ cardiolipin (tetraoctadecanoyl, n-C18:0) + Glycerol  (cytosol)

32. anteisoheptadecanoyl-cardiolipin synthase (CLPNSAI17), EC 2.7.8.-
   2 Phosphatidylglycerol (14-methyl-hexadecanoyl, anteiso-C17) ⇌ cardiolipin (14-methyl-hexadecanoyl, anteiso-C17) + Glycerol  (cytosol)

33. isoheptadecanoyl-cardiolipin synthase (CLPNSI17), EC 2.7.8.-
   2 Phosphatidylglycerol (15-methyl-hexadecanoyl, iso-C17) ⇌ cardiolipin (15-methyl-hexadecanoyl, iso-C17) + Glycerol  (cytosol)

34. Phospholipase A1 (phosphatidylglycerol, n-C18:0) (PLIPA1G180), EC 3.1.1.32
   Water + Phosphatidylglycerol (dioctadecanoyl, n-C18:0) → 2-Acyl-sn-glycero-3-phosphoglycerol (n-C18:0) + proton + octadecanoate (n-C18:0)  (cytosol)
   Genes: 6666666.58931.peg.1850

35. Phospholipase A1 (phosphatidylethanolamine, n-C18:0), reversed (PLIPA1E180rev), EC 3.1.1.32
   2-Acyl-sn-glycero-3-phosphoethanolamine (n-C18:0) + proton + octadecanoate (n-C18:0) → Water + phosphatidylethanolamine (dioctadecanoyl, n-C18:0)  (cytosol)
   Genes: 6666666.58931.peg.1850

36. Phospholipase A2 (phosphatidylethanolamine, n-C18:0) (PLIPA2E180), EC 3.1.1.4
   Water + phosphatidylethanolamine (dioctadecanoyl, n-C18:0) → 1-Acyl-sn-glycero-3-phosphoethanolamine (n-C18:0) + proton + octadecanoate (n-C18:0)  (cytosol)
   Genes: 6666666.58931.peg.1850

37. Phospholipase A2 (phosphatidylglycerol, n-C18:0) (PLIPA2G180), EC 3.1.1.4
   Water + Phosphatidylglycerol (dioctadecanoyl, n-C18:0) → 1-Acyl-sn-glycero-3-phosphoglycerol (n-C18:0) + proton + octadecanoate (n-C18:0)  (cytosol)
   Genes: 6666666.58931.peg.1850

38. Phosphatidylserine syntase (n-C18:0) (PSSA180), EC 2.7.8.8
   CDP-1,2-dioctadecanoylglycerol + L-serine → CMP + proton + phosphatidylserine (dioctadecanoyl, n-C18:0)  (cytosol)
   Genes: 6666666.58931.peg.1509

39. Phosphatidylserine decarboxylase (n-C18:0) (PSD180), EC 4.1.1.65
   proton + phosphatidylserine (dioctadecanoyl, n-C18:0) → Carbon dioxide + phosphatidylethanolamine (dioctadecanoyl, n-C18:0)  (cytosol)
   Genes: 6666666.58931.peg.582 or 6666666.58931.peg.632

40. Phospholipase A1 (phosphatidate, n-C18:0) (PLIPA1A180), EC 3.1.1.32
   Water + 1,2-dioctadecanoyl-sn-glycerol 3-phosphate → 2-octadecanoyl-sn-glycerol 3-phosphate + octadecanoate (n-C18:0)  (cytosol)
   Genes: 6666666.58931.peg.1850

41. Phospholipase A2 (phosphatidate, n-C18:0) (PLIPA2A180), EC 3.1.1.4
   Water + 1,2-dioctadecanoyl-sn-glycerol 3-phosphate → 1-octadecanoyl-sn-glycerol 3-phosphate + proton + octadecanoate (n-C18:0)  (cytosol)
   Genes: 6666666.58931.peg.1850

42. 1-octadecanoyl-sn-glycerol 3-phosphate O-acyltransferase (n-C18:0) (AGPAT180), EC 2.3.1.51
   1-octadecanoyl-sn-glycerol 3-phosphate + Octadecanoyl-ACP (n-C18:0ACP) → acyl carrier protein + 1,2-dioctadecanoyl-sn-glycerol 3-phosphate  (cytosol)
   Genes: 6666666.58931.peg.930

43. palmitoyl-1-acylglycerol-3-phosphate O-acyltransferase (ACOAAGPAT160), EC 2.3.1.51
   1-hexadecanoyl-sn-glycerol 3-phosphate + Palmitoyl-CoA (n-C16:0CoA) → Coenzyme A + 1,2-dihexadecanoyl-sn-glycerol 3-phosphate  (cytosol)
   Genes: 6666666.58931.peg.930

44. CDP-diacylglycerol synthetase (n-C16:0) (DASYN160), EC 2.7.7.41
   CTP + proton + 1,2-dihexadecanoyl-sn-glycerol 3-phosphate → CDP-1,2-dihexadecanoylglycerol + Diphosphate  (cytosol)
   Genes: 6666666.58931.peg.1491

45. Phosphatidylglycerol synthase (n-C16:0) (PGSA160), EC 2.7.8.5
   CDP-1,2-dihexadecanoylglycerol + Glycerol 3-phosphate → CMP + proton + Phosphatidylglycerophosphate (dihexadecanoyl, n-C16:0)  (cytosol)
   Genes: 6666666.58931.peg.1121

46. phosphatidylglycerol phosphate phosphatase (n-C16:0) (PGPP160), EC 3.1.3.27
   Water + Phosphatidylglycerophosphate (dihexadecanoyl, n-C16:0) → Phosphatidylglycerol (dihexadecanoyl, n-C16:0) + hydrogenphosphate  (cytosol)
   Genes: 6666666.58931.peg.731

47. Phospholipase A1 (phosphatidylglycerol, n-C16:0) (PLIPA1G160), EC 3.1.1.32
   Water + Phosphatidylglycerol (dihexadecanoyl, n-C16:0) → 2-Acyl-sn-glycero-3-phosphoglycerol (n-C16:0) + proton + Hexadecanoate (n-C16:0)  (cytosol)
   Genes: 6666666.58931.peg.1850

48. Phospholipase A2 (phosphatidylglycerol, n-C16:0) (PLIPA2G160), EC 3.1.1.4
   Water + Phosphatidylglycerol (dihexadecanoyl, n-C16:0) → 1-Acyl-sn-glycero-3-phosphoglycerol (n-C16:0) + proton + Hexadecanoate (n-C16:0)  (cytosol)
   Genes: 6666666.58931.peg.1850

49. Phosphatidylserine syntase (n-C16:0) (PSSA160), EC 2.7.8.8
   CDP-1,2-dihexadecanoylglycerol + L-serine → CMP + proton + phosphatidylserine (dihexadecanoyl, n-C16:0)  (cytosol)
   Genes: 6666666.58931.peg.1509

50. Phosphatidylserine decarboxylase (n-C16:0) (PSD160), EC 4.1.1.65
   proton + phosphatidylserine (dihexadecanoyl, n-C16:0) → Carbon dioxide + phosphatidylethanolamine (dihexadecanoyl, n-C16:0)  (cytosol)
   Genes: 6666666.58931.peg.582 or 6666666.58931.peg.632

51. Phospholipase A1 (phosphatidylethanolamine, n-C16:0) (PLIPA1E160), EC 3.1.1.32
   Water + phosphatidylethanolamine (dihexadecanoyl, n-C16:0) → 2-Acyl-sn-glycero-3-phosphoethanolamine (n-C16:0) + proton + Hexadecanoate (n-C16:0)  (cytosol)
   Genes: 6666666.58931.peg.1850

52. Phospholipase A2 (phosphatidylethanolamine, n-C16:0) (PLIPA2E160), EC 3.1.1.4
   Water + phosphatidylethanolamine (dihexadecanoyl, n-C16:0) → 1-Acyl-sn-glycero-3-phosphoethanolamine (n-C16:0) + proton + Hexadecanoate (n-C16:0)  (cytosol)
   Genes: 6666666.58931.peg.1850

53. Phospholipase A1 (phosphatidate, n-C16:0) (PLIPA1A160), EC 3.1.1.32
   Water + 1,2-dihexadecanoyl-sn-glycerol 3-phosphate → 2-hexadecanoyl-sn-glycerol 3-phosphate + Hexadecanoate (n-C16:0)  (cytosol)
   Genes: 6666666.58931.peg.1850

54. Phospholipase A2 (phosphatidate, n-C16:0) (PLIPA2A160), EC 3.1.1.4
   Water + 1,2-dihexadecanoyl-sn-glycerol 3-phosphate → 1-hexadecanoyl-sn-glycerol 3-phosphate + proton + Hexadecanoate (n-C16:0)  (cytosol)
   Genes: 6666666.58931.peg.1850

55. 1-hexadecanoyl-sn-glycerol 3-phosphate O-acyltransferase (n-C16:0) (AGPAT160), EC 2.3.1.51
   1-hexadecanoyl-sn-glycerol 3-phosphate + Palmitoyl-ACP (n-C16:0ACP) → acyl carrier protein + 1,2-dihexadecanoyl-sn-glycerol 3-phosphate  (cytosol)
   Genes: 6666666.58931.peg.930

56. isotetradecanoyl-1-acylglycerol-3-phosphate O-acyltransferase (ACOAAGPATI14), EC 2.3.1.51
   1-isotetradecanoyl-sn-glycerol 3-phosphate (12-methyl-tridecanoyl, iso-C14) + fa1coa,Iso-C14:0 CoA Isotetradecanoyl-CoA → Coenzyme A + proton + 1,2-diisotetradecanoyl-sn-glycerol 3-phosphate (12-methyl-tridecanoyl, iso-C14)  (cytosol)
   Genes: 6666666.58931.peg.930

57. isotetradecanoyl-phosphatidate cytidylyltransferase (DASYNI14), EC 2.7.7.41
   CTP + proton + 1,2-diisotetradecanoyl-sn-glycerol 3-phosphate (12-methyl-tridecanoyl, iso-C14) → CDP-1,2-diisotetradecanoylglycerol (12-methyl-tridecanoyl, iso-C14) + Diphosphate  (cytosol)
   Genes: 6666666.58931.peg.1491

58. isotetradecanoyl-CDPdiacylglycerolsn-glycerol-3-phosphate 3-phosphatidyltransferase (PGSAI14), EC 2.7.8.5
   CDP-1,2-diisotetradecanoylglycerol (12-methyl-tridecanoyl, iso-C14) + Glycerol 3-phosphate → CMP + proton + Phosphatidylglycerophosphate (12-methyltridecanoyl, iso-C14)  (cytosol)
   Genes: 6666666.58931.peg.1121

59. isotetradecanoyl-Phosphatidylglycerophosphate phosphohydrolase (PGPPI14), EC 3.1.3.27
   Water + Phosphatidylglycerophosphate (12-methyltridecanoyl, iso-C14) → Phosphatidylglycerol (12-methyltridecanoyl, iso-C14) + hydrogenphosphate  (cytosol)
   Genes: 6666666.58931.peg.731

60. isotetradecanoyl-CDPdiacylglycerol-serine O-phosphatidyltransferase (PSSAI14), EC 2.7.8.8
   CDP-1,2-diisotetradecanoylglycerol (12-methyl-tridecanoyl, iso-C14) + L-serine → CMP + proton + Phosphatidylserine (12-methyl-tridecanoyl, iso-C14)  (cytosol)
   Genes: 6666666.58931.peg.1509

61. isotetradecanoyl-phosphatidylserine decarboxylase (PSDI14), EC 4.1.1.65
   proton + Phosphatidylserine (12-methyl-tridecanoyl, iso-C14) → Carbon dioxide + Phosphatidylethanolamine (12-methyl-tridecanoyl, iso-C14)  (cytosol)
   Genes: 6666666.58931.peg.582 or 6666666.58931.peg.632

62. isotetradecanoyl-glycerol-3-phosphate O-acyltransferase (G3PATI14), EC 2.3.1.15
   Glycerol 3-phosphate + proton + fa1coa,Iso-C14:0 CoA Isotetradecanoyl-CoA → 1-isotetradecanoyl-sn-glycerol 3-phosphate (12-methyl-tridecanoyl, iso-C14) + Coenzyme A  (cytosol)
   Genes: 6666666.58931.peg.450 and 6666666.58931.peg.455

63. isopentadecanoyl-1-acylglycerol-3-phosphate O-acyltransferase (ACOAAGPATI15), EC 2.3.1.51
   1-isopentadecanoyl-sn-glycerol 3-phosphate (13-methyl-tetradecanoyl, iso-C15) + fa3coa,Iso-C15:0 CoA Isopentadecanoyl-CoA → Coenzyme A + proton + 1,2-diisopentadecanoyl-sn-glycerol 3-phosphate (13-methyl-tetradecanoyl, iso-C15)  (cytosol)
   Genes: 6666666.58931.peg.930

64. isopentadecanoyl-phosphatidate cytidylyltransferase (DASYNI15), EC 2.7.7.41
   CTP + proton + 1,2-diisopentadecanoyl-sn-glycerol 3-phosphate (13-methyl-tetradecanoyl, iso-C15) → CDP-1,2-diisopentadecanoylglycerol (13-methyl-tetradecanoyl, iso-C15) + Diphosphate  (cytosol)
   Genes: 6666666.58931.peg.1491

65. isopentadecanoyl-CDPdiacylglycerolsn-glycerol-3-phosphate 3-phosphatidyltransferase (PGSAI15), EC 2.7.8.5
   CDP-1,2-diisopentadecanoylglycerol (13-methyl-tetradecanoyl, iso-C15) + Glycerol 3-phosphate → CMP + proton + Phosphatidylglycerophosphate (13-methyltetradecanoyl, iso-C15)  (cytosol)
   Genes: 6666666.58931.peg.1121

66. isopentadecanoyl-Phosphatidylglycerophosphate phosphohydrolase (PGPPI15), EC 3.1.3.27
   Water + Phosphatidylglycerophosphate (13-methyltetradecanoyl, iso-C15) → Phosphatidylglycerol (13-methyltetradecanoyl, iso-C15) + hydrogenphosphate  (cytosol)
   Genes: 6666666.58931.peg.731

67. isopentadecanoyl-CDPdiacylglycerol-serine O-phosphatidyltransferase (PSSAI15), EC 2.7.8.8
   CDP-1,2-diisopentadecanoylglycerol (13-methyl-tetradecanoyl, iso-C15) + L-serine → CMP + proton + Phosphatidylserine (13-methyl-tetradecanoyl, iso-C15)  (cytosol)
   Genes: 6666666.58931.peg.1509

68. isopentadecanoyl-phosphatidylserine decarboxylase (PSDI15), EC 4.1.1.65
   proton + Phosphatidylserine (13-methyl-tetradecanoyl, iso-C15) → Carbon dioxide + Phosphatidylethanolamine (13-methyl-tetradecanoyl, iso-C15)  (cytosol)
   Genes: 6666666.58931.peg.582 or 6666666.58931.peg.632

69. isopentadecanoyl-glycerol-3-phosphate O-acyltransferase (G3PATI15), EC 2.3.1.15
   Glycerol 3-phosphate + proton + fa3coa,Iso-C15:0 CoA Isopentadecanoyl-CoA → 1-isopentadecanoyl-sn-glycerol 3-phosphate (13-methyl-tetradecanoyl, iso-C15) + Coenzyme A  (cytosol)
   Genes: 6666666.58931.peg.450 and 6666666.58931.peg.455

70. isoheptadecanoyl-1-acylglycerol-3-phosphate O-acyltransferase (ACOAAGPATI17), EC 2.3.1.51
   1-isoheptadecanoyl-sn-glycerol 3-phosphate (15-methyl-hexadecanoyl, iso-C17) + fa11coa, Iso-C17:0 CoA Isoheptadecanoyl-CoA → Coenzyme A + 1,2-diisoheptadecanoyl-sn-glycerol 3-phosphate (15-methyl-hexadecanoyl, iso-C17)  (cytosol)
   Genes: 6666666.58931.peg.930

71. isoheptadecanoyl-phosphatidate cytidylyltransferase (DASYNI17), EC 2.7.7.41
   CTP + proton + 1,2-diisoheptadecanoyl-sn-glycerol 3-phosphate (15-methyl-hexadecanoyl, iso-C17) → CDP-1,2-diisoheptadecanoylglycerol (15-methyl-hexadecanoyl, iso-C17) + Diphosphate  (cytosol)
   Genes: 6666666.58931.peg.1491

72. isoheptadecanoyl-CDPdiacylglycerolsn-glycerol-3-phosphate 3-phosphatidyltransferase (PGSAI17), EC 2.7.8.5
   CDP-1,2-diisoheptadecanoylglycerol (15-methyl-hexadecanoyl, iso-C17) + Glycerol 3-phosphate → CMP + proton + Phosphatidylglycerophosphate (15-methyl-hexadecanoyl, iso-C17)  (cytosol)
   Genes: 6666666.58931.peg.1121

73. isoheptadecanoyl-Phosphatidylglycerophosphate phosphohydrolase (PGPPI17), EC 3.1.3.27
   Water + Phosphatidylglycerophosphate (15-methyl-hexadecanoyl, iso-C17) → Phosphatidylglycerol (15-methyl-hexadecanoyl, iso-C17) + hydrogenphosphate  (cytosol)
   Genes: 6666666.58931.peg.731

74. isoheptadecanoyl-CDPdiacylglycerol-serine O-phosphatidyltransferase (PSSAI17), EC 2.7.8.8
   CDP-1,2-diisoheptadecanoylglycerol (15-methyl-hexadecanoyl, iso-C17) + L-serine → CMP + proton + Phosphatidylserine (15-methyl-hexadecanoyl, iso-C17)  (cytosol)
   Genes: 6666666.58931.peg.1509

75. isoheptadecanoyl-phosphatidylserine decarboxylase (PSDI17), EC 4.1.1.65
   proton + Phosphatidylserine (15-methyl-hexadecanoyl, iso-C17) → Carbon dioxide + Phosphatidylethanolamine (15-methyl-hexadecanoyl, iso-C17)  (cytosol)
   Genes: 6666666.58931.peg.582 or 6666666.58931.peg.632

76. isoheptadecanoyl-glycerol-3-phosphate O-acyltransferase (G3PATI17), EC 2.3.1.15
   Glycerol 3-phosphate + fa11coa, Iso-C17:0 CoA Isoheptadecanoyl-CoA → 1-isoheptadecanoyl-sn-glycerol 3-phosphate (15-methyl-hexadecanoyl, iso-C17) + Coenzyme A  (cytosol)
   Genes: 6666666.58931.peg.450 and 6666666.58931.peg.455

77. isohexadecanoyl-1-acylglycerol-3-phosphate O-acyltransferase (ACOAAGPATI16), EC 2.3.1.51
   1-isohexadecanoyl-sn-glycerol 3-phosphate (14-methyl-pentadecanoyl, iso-C16) + fa6coa,Iso-C16:0 CoA Isohexadecanoyl-CoA → Coenzyme A + proton + 1,2-diisohexadecanoyl-sn-glycerol 3-phosphate (14-methyl-pentadecanoyl, iso-C16)  (cytosol)
   Genes: 6666666.58931.peg.930

78. isohexadecanoyl-phosphatidate cytidylyltransferase (DASYNI16), EC 2.7.7.41
   CTP + proton + 1,2-diisohexadecanoyl-sn-glycerol 3-phosphate (14-methyl-pentadecanoyl, iso-C16) → CDP-1,2-diisohexadecanoylglycerol (14-methyl-pentadecanoyl, iso-C16) + Diphosphate  (cytosol)
   Genes: 6666666.58931.peg.1491

79. isohexadecanoyl-CDPdiacylglycerolsn-glycerol-3-phosphate 3-phosphatidyltransferase (PGSAI16), EC 2.7.8.5
   CDP-1,2-diisohexadecanoylglycerol (14-methyl-pentadecanoyl, iso-C16) + Glycerol 3-phosphate → CMP + proton + Phosphatidylglycerophosphate (14-methylpentadecanoyl, iso-C16)  (cytosol)
   Genes: 6666666.58931.peg.1121

80. isohexadecanoyl-Phosphatidylglycerophosphate phosphohydrolase (PGPPI16), EC 3.1.3.27
   Water + Phosphatidylglycerophosphate (14-methylpentadecanoyl, iso-C16) → Phosphatidylglycerol (14-methylpentadecanoyl, iso-C16) + hydrogenphosphate  (cytosol)
   Genes: 6666666.58931.peg.731

81. isohexadecanoyl-CDPdiacylglycerol-serine O-phosphatidyltransferase (PSSAI16), EC 2.7.8.8
   CDP-1,2-diisohexadecanoylglycerol (14-methyl-pentadecanoyl, iso-C16) + L-serine → CMP + proton + Phosphatidylserine (14-methyl-pentadecanoyl, iso-C16)  (cytosol)
   Genes: 6666666.58931.peg.1509

82. isohexadecanoyl-phosphatidylserine decarboxylase (PSDI16), EC 4.1.1.65
   proton + Phosphatidylserine (14-methyl-pentadecanoyl, iso-C16) → Carbon dioxide + Phosphatidylethanolamine (14-methyl-pentadecanoyl, iso-C16)  (cytosol)
   Genes: 6666666.58931.peg.582 or 6666666.58931.peg.632

83. isohexadecanoyl-glycerol-3-phosphate O-acyltransferase (G3PATI16), EC 2.3.1.15
   Glycerol 3-phosphate + proton + fa6coa,Iso-C16:0 CoA Isohexadecanoyl-CoA → 1-isohexadecanoyl-sn-glycerol 3-phosphate (14-methyl-pentadecanoyl, iso-C16) + Coenzyme A  (cytosol)
   Genes: 6666666.58931.peg.450 and 6666666.58931.peg.455

84. anteisopentadecanoyl-1-acylglycerol-3-phosphate O-acyltransferase (ACOAAGPATAI15), EC 2.3.1.51
   1-anteisopentadecanoyl-sn-glycerol 3-phosphate (12-methyl-tetradecanoyl, anteiso-C15) + fa4coa,Anteiso-C15:0 CoA Anteisopentadecanoyl-CoA → Coenzyme A + proton + 1,2-dianteisopentadecanoyl-sn-glycerol 3-phosphate (12-methyl-tetradecanoyl, anteiso-C15)  (cytosol)
   Genes: 6666666.58931.peg.930